No description (dengxiao01/model_contorl): Nicotinate and nicotinamide metabolism
Organism: Oryza sativa Japonica Group
3 reactions and 3 genes.
The model file names no subsystems; reactions are grouped by the subsystem or pathway that their identifiers have in BiGG, VMH, KEGG or MetaCyc, so a group may be only a fragment of its pathway.

- (S)-S-adenosyl-L-methionine + nicotinate ⇌ S-adenosyl-L-homocysteine + N-methylnicotinate in the generic compartment 1. mnxr107142 (EC 2.1.1.7), encoded by NANMT1;Os02g0823400;LOC_Os02g57760;OJ1063_D06.1;OJ1136_C04.9;OsJ_08933.
- deamido-NAD(+) + L-glutamine + ATP + H2O ⇌ diphosphate + H(+) + AMP + L-glutamate + NAD(+) in the generic compartment 1. mnxr190938 (EC 6.3.5.1), encoded by Os07g0167100;LOC_Os07g07260.
- diphosphate + NAD(+) ⇌ H(+) + beta-nicotinamide D-ribonucleotide + ATP in the generic compartment 1. mnxr95841 (EC 2.7.7.1, 2.7.7.18), encoded by Os02g0814900;LOC_Os02g56980;OJ1293_E04.25;OsJ_08854.

Genes: NANMT1;Os02g0823400;LOC_Os02g57760;OJ1063_D06.1;OJ1136_C04.9;OsJ_08933, Os07g0167100;LOC_Os07g07260, Os02g0814900;LOC_Os02g56980;OJ1293_E04.25;OsJ_08854